Pathway: Fatty acid metabolism - Luteolibacter luteus
KEGG pathway luo01212
Organism: Luteolibacter luteus (Prokaryotes > Bacteria > Verrucomicrobiota > Luteolibacter)
The steps and any description are KEGG's general ones. This genome's genes are matched to them by orthology.
Class: Pathway map

Fatty acid biosynthesis, elongation (module M00083, complete in this genome)
(1) Acetyl-[acyl-carrier protein] + Malonyl-[acyl-carrier protein] => Acetoacetyl-[acp]. Acetyl-[acyl-carrier protein] + Malonyl-[acyl-carrier protein] <=> Acetoacetyl-[acp] + CO2 + Acyl-carrier protein (R04355, EC 2.3.1.179). Catalysed by 3-oxoacyl-[acyl-carrier-protein] synthase II: HHL09_06440, fabF (HHL09_16855).
(2) Acetoacetyl-[acp] => (3R)-3-Hydroxybutanoyl-[acyl-carrier protein]. (3R)-3-Hydroxybutanoyl-[acyl-carrier protein] + NADP+ <=> Acetoacetyl-[acp] + NADPH + H+ (R04533, EC 1.1.1.100). Catalysed by 3-oxoacyl-[acyl-carrier protein] reductase: HHL09_00090, HHL09_03930, HHL09_04580, HHL09_12985, HHL09_15270, HHL09_15485, fabG (HHL09_21260), HHL09_23515.
(3) (3R)-3-Hydroxybutanoyl-[acyl-carrier protein] => But-2-enoyl-[acyl-carrier protein]. (3R)-3-Hydroxybutanoyl-[acyl-carrier protein] <=> But-2-enoyl-[acyl-carrier protein] + H2O (R04428, EC 4.2.1.59). Catalysed by 3-hydroxyacyl-[acyl-carrier-protein] dehydratase: HHL09_06480; UDP-3-O-[3-hydroxymyristoyl] N-acetylglucosamine deacetylase / 3-hydroxyacyl-[acyl-carrier-protein] dehydratase: HHL09_10295.
(4) But-2-enoyl-[acyl-carrier protein] => Butyryl-[acp]. Butyryl-[acp] + NAD+ <=> But-2-enoyl-[acyl-carrier protein] + NADH + H+ (R04429, EC 1.3.1.9). Catalysed by enoyl-[acyl-carrier protein] reductase / trans-2-enoyl-CoA reductase (NAD+): HHL09_22525. Alternatively: Butyryl-[acp] + NADP+ <=> But-2-enoyl-[acyl-carrier protein] + NADPH + H+ (R04430, EC 1.3.1.-). Catalysed by mitochondrial enoyl-[acyl-carrier protein] reductase / trans-2-enoyl-CoA reductase: HHL09_11985.
(5) Butyryl-[acp] + Malonyl-[acyl-carrier protein] => 3-Oxohexanoyl-[acp]. Butyryl-[acp] + Malonyl-[acyl-carrier protein] <=> 3-Oxohexanoyl-[acp] + CO2 + Acyl-carrier protein (R04952, EC 2.3.1.179). Catalysed by 3-oxoacyl-[acyl-carrier-protein] synthase II: HHL09_06440, fabF.
(6) 3-Oxohexanoyl-[acp] => (3R)-3-Hydroxyhexanoyl-[acyl-carrier protein]. (3R)-3-Hydroxyhexanoyl-[acyl-carrier protein] + NADP+ <=> 3-Oxohexanoyl-[acp] + NADPH + H+ (R04953, EC 1.1.1.100). Catalysed by 3-oxoacyl-[acyl-carrier protein] reductase: HHL09_00090, HHL09_03930, HHL09_04580, HHL09_12985, HHL09_15270, HHL09_15485, fabG, HHL09_23515.
(7) (3R)-3-Hydroxyhexanoyl-[acyl-carrier protein] => trans-Hex-2-enoyl-[acp]. (3R)-3-Hydroxyhexanoyl-[acyl-carrier protein] <=> trans-Hex-2-enoyl-[acp] + H2O (R04954, EC 4.2.1.59). Catalysed by 3-hydroxyacyl-[acyl-carrier-protein] dehydratase: HHL09_06480; UDP-3-O-[3-hydroxymyristoyl] N-acetylglucosamine deacetylase / 3-hydroxyacyl-[acyl-carrier-protein] dehydratase: HHL09_10295.
(8) trans-Hex-2-enoyl-[acp] => Hexanoyl-[acp]. Hexanoyl-[acp] + NAD+ <=> trans-Hex-2-enoyl-[acp] + NADH + H+ (R04955, EC 1.3.1.9). Catalysed by enoyl-[acyl-carrier protein] reductase / trans-2-enoyl-CoA reductase (NAD+): HHL09_22525. Alternatively: Hexanoyl-[acp] + NADP+ <=> trans-Hex-2-enoyl-[acp] + NADPH + H+ (R04956, EC 1.3.1.-). Catalysed by mitochondrial enoyl-[acyl-carrier protein] reductase / trans-2-enoyl-CoA reductase: HHL09_11985.
(9) Hexanoyl-[acp] + Malonyl-[acyl-carrier protein] => 3-Oxooctanoyl-[acp]. Hexanoyl-[acp] + Malonyl-[acyl-carrier protein] <=> 3-Oxooctanoyl-[acp] + CO2 + Acyl-carrier protein (R04957, EC 2.3.1.179). Catalysed by 3-oxoacyl-[acyl-carrier-protein] synthase II: HHL09_06440, fabF.
(10) 3-Oxooctanoyl-[acp] => (3R)-3-Hydroxyoctanoyl-[acyl-carrier protein]. (3R)-3-Hydroxyoctanoyl-[acyl-carrier protein] + NADP+ <=> 3-Oxooctanoyl-[acp] + NADPH + H+ (R04536, EC 1.1.1.100). Catalysed by 3-oxoacyl-[acyl-carrier protein] reductase: HHL09_00090, HHL09_03930, HHL09_04580, HHL09_12985, HHL09_15270, HHL09_15485, fabG, HHL09_23515.
(11) (3R)-3-Hydroxyoctanoyl-[acyl-carrier protein] => trans-Oct-2-enoyl-[acp]. (3R)-3-Hydroxyoctanoyl-[acyl-carrier protein] <=> trans-Oct-2-enoyl-[acp] + H2O (R04537, EC 4.2.1.59). Catalysed by 3-hydroxyacyl-[acyl-carrier-protein] dehydratase: HHL09_06480; UDP-3-O-[3-hydroxymyristoyl] N-acetylglucosamine deacetylase / 3-hydroxyacyl-[acyl-carrier-protein] dehydratase: HHL09_10295.
(12) trans-Oct-2-enoyl-[acp] => Octanoyl-[acp]. Octanoyl-[acp] + NAD+ <=> trans-Oct-2-enoyl-[acp] + NADH + H+ (R04958, EC 1.3.1.9). Catalysed by enoyl-[acyl-carrier protein] reductase / trans-2-enoyl-CoA reductase (NAD+): HHL09_22525. Alternatively: Octanoyl-[acp] + NADP+ <=> trans-Oct-2-enoyl-[acp] + NADPH + H+ (R04959, EC 1.3.1.-). Catalysed by mitochondrial enoyl-[acyl-carrier protein] reductase / trans-2-enoyl-CoA reductase: HHL09_11985.
(13) Octanoyl-[acp] + Malonyl-[acyl-carrier protein] => 3-Oxodecanoyl-[acp]. Octanoyl-[acp] + Malonyl-[acyl-carrier protein] <=> 3-Oxodecanoyl-[acp] + CO2 + Acyl-carrier protein (R04960, EC 2.3.1.179). Catalysed by 3-oxoacyl-[acyl-carrier-protein] synthase II: HHL09_06440, fabF.
(14) 3-Oxodecanoyl-[acp] => (3R)-3-Hydroxydecanoyl-[acyl-carrier protein]. (3R)-3-Hydroxydecanoyl-[acyl-carrier protein] + NADP+ <=> 3-Oxodecanoyl-[acp] + NADPH (R04534, EC 1.1.1.100). Catalysed by 3-oxoacyl-[acyl-carrier protein] reductase: HHL09_00090, HHL09_03930, HHL09_04580, HHL09_12985, HHL09_15270, HHL09_15485, fabG, HHL09_23515.
(15) (3R)-3-Hydroxydecanoyl-[acyl-carrier protein] => trans-Dec-2-enoyl-[acp]. (3R)-3-Hydroxydecanoyl-[acyl-carrier protein] <=> trans-Dec-2-enoyl-[acp] + H2O (R04535, EC 4.2.1.59). Catalysed by 3-hydroxyacyl-[acyl-carrier-protein] dehydratase: HHL09_06480; UDP-3-O-[3-hydroxymyristoyl] N-acetylglucosamine deacetylase / 3-hydroxyacyl-[acyl-carrier-protein] dehydratase: HHL09_10295.
(16) trans-Dec-2-enoyl-[acp] => Decanoyl-[acp]. Decanoyl-[acp] + NAD+ <=> trans-Dec-2-enoyl-[acp] + NADH + H+ (R04961, EC 1.3.1.9). Catalysed by enoyl-[acyl-carrier protein] reductase / trans-2-enoyl-CoA reductase (NAD+): HHL09_22525. Alternatively: Decanoyl-[acp] + NADP+ <=> trans-Dec-2-enoyl-[acp] + NADPH + H+ (R04962, EC 1.3.1.-). Catalysed by mitochondrial enoyl-[acyl-carrier protein] reductase / trans-2-enoyl-CoA reductase: HHL09_11985.
(17) Decanoyl-[acp] + Malonyl-[acyl-carrier protein] => 3-Oxododecanoyl-[acp]. Decanoyl-[acp] + Malonyl-[acyl-carrier protein] <=> 3-Oxododecanoyl-[acp] + CO2 + Acyl-carrier protein (R04963, EC 2.3.1.179). Catalysed by 3-oxoacyl-[acyl-carrier-protein] synthase II: HHL09_06440, fabF.
(18) 3-Oxododecanoyl-[acp] => (3R)-3-Hydroxydodecanoyl-[acyl-carrier protein]. (3R)-3-Hydroxydodecanoyl-[acyl-carrier protein] + NADP+ <=> 3-Oxododecanoyl-[acp] + NADPH + H+ (R04964, EC 1.1.1.100). Catalysed by 3-oxoacyl-[acyl-carrier protein] reductase: HHL09_00090, HHL09_03930, HHL09_04580, HHL09_12985, HHL09_15270, HHL09_15485, fabG, HHL09_23515.
(19) (3R)-3-Hydroxydodecanoyl-[acyl-carrier protein] => trans-Dodec-2-enoyl-[acp]. (3R)-3-Hydroxydodecanoyl-[acyl-carrier protein] <=> trans-Dodec-2-enoyl-[acp] + H2O (R04965, EC 4.2.1.59). Catalysed by 3-hydroxyacyl-[acyl-carrier-protein] dehydratase: HHL09_06480; UDP-3-O-[3-hydroxymyristoyl] N-acetylglucosamine deacetylase / 3-hydroxyacyl-[acyl-carrier-protein] dehydratase: HHL09_10295.
(20) trans-Dodec-2-enoyl-[acp] => Dodecanoyl-[acyl-carrier protein]. Dodecanoyl-[acyl-carrier protein] + NAD+ <=> trans-Dodec-2-enoyl-[acp] + NADH + H+ (R04724, EC 1.3.1.9). Catalysed by enoyl-[acyl-carrier protein] reductase / trans-2-enoyl-CoA reductase (NAD+): HHL09_22525. Alternatively: Dodecanoyl-[acyl-carrier protein] + NADP+ <=> trans-Dodec-2-enoyl-[acp] + NADPH + H+ (R04725, EC 1.3.1.-). Catalysed by mitochondrial enoyl-[acyl-carrier protein] reductase / trans-2-enoyl-CoA reductase: HHL09_11985.
(21) Dodecanoyl-[acyl-carrier protein] + Malonyl-[acyl-carrier protein] => 3-Oxotetradecanoyl-[acp]. Dodecanoyl-[acyl-carrier protein] + Malonyl-[acyl-carrier protein] <=> 3-Oxotetradecanoyl-[acp] + CO2 + Acyl-carrier protein (R04726, EC 2.3.1.179). Catalysed by 3-oxoacyl-[acyl-carrier-protein] synthase II: HHL09_06440, fabF.
(22) 3-Oxotetradecanoyl-[acp] => (3R)-3-Hydroxytetradecanoyl-[acyl-carrier protein]. (3R)-3-Hydroxytetradecanoyl-[acyl-carrier protein] + NADP+ <=> 3-Oxotetradecanoyl-[acp] + NADPH + H+ (R04566, EC 1.1.1.100). Catalysed by 3-oxoacyl-[acyl-carrier protein] reductase: HHL09_00090, HHL09_03930, HHL09_04580, HHL09_12985, HHL09_15270, HHL09_15485, fabG, HHL09_23515.
(23) (3R)-3-Hydroxytetradecanoyl-[acyl-carrier protein] => trans-Tetradec-2-enoyl-[acp]. (3R)-3-Hydroxytetradecanoyl-[acyl-carrier protein] <=> trans-Tetradec-2-enoyl-[acp] + H2O (R04568, EC 4.2.1.59). Catalysed by 3-hydroxyacyl-[acyl-carrier-protein] dehydratase: HHL09_06480; UDP-3-O-[3-hydroxymyristoyl] N-acetylglucosamine deacetylase / 3-hydroxyacyl-[acyl-carrier-protein] dehydratase: HHL09_10295.
(24) trans-Tetradec-2-enoyl-[acp] => Tetradecanoyl-[acp]. Tetradecanoyl-[acp] + NAD+ <=> trans-Tetradec-2-enoyl-[acp] + NADH + H+ (R04966, EC 1.3.1.9). Catalysed by enoyl-[acyl-carrier protein] reductase / trans-2-enoyl-CoA reductase (NAD+): HHL09_22525. Alternatively: Tetradecanoyl-[acp] + NADP+ <=> trans-Tetradec-2-enoyl-[acp] + NADPH + H+ (R04967, EC 1.3.1.-). Catalysed by mitochondrial enoyl-[acyl-carrier protein] reductase / trans-2-enoyl-CoA reductase: HHL09_11985.
(25) Tetradecanoyl-[acp] + Malonyl-[acyl-carrier protein] => 3-Oxohexadecanoyl-[acp]. Tetradecanoyl-[acp] + Malonyl-[acyl-carrier protein] <=> 3-Oxohexadecanoyl-[acp] + CO2 + Acyl-carrier protein (R04968, EC 2.3.1.179). Catalysed by 3-oxoacyl-[acyl-carrier-protein] synthase II: HHL09_06440, fabF.
(26) 3-Oxohexadecanoyl-[acp] => (3R)-3-Hydroxypalmitoyl-[acyl-carrier protein]. (3R)-3-Hydroxypalmitoyl-[acyl-carrier protein] + NADP+ <=> 3-Oxohexadecanoyl-[acp] + NADPH + H+ (R04543, EC 1.1.1.100). Catalysed by 3-oxoacyl-[acyl-carrier protein] reductase: HHL09_00090, HHL09_03930, HHL09_04580, HHL09_12985, HHL09_15270, HHL09_15485, fabG, HHL09_23515.
(27) (3R)-3-Hydroxypalmitoyl-[acyl-carrier protein] => trans-Hexadec-2-enoyl-[acp]. (3R)-3-Hydroxypalmitoyl-[acyl-carrier protein] <=> trans-Hexadec-2-enoyl-[acp] + H2O (R04544, EC 4.2.1.59). Catalysed by 3-hydroxyacyl-[acyl-carrier-protein] dehydratase: HHL09_06480; UDP-3-O-[3-hydroxymyristoyl] N-acetylglucosamine deacetylase / 3-hydroxyacyl-[acyl-carrier-protein] dehydratase: HHL09_10295.
(28) trans-Hexadec-2-enoyl-[acp] => Hexadecanoyl-[acp]. Hexadecanoyl-[acp] + NAD+ <=> trans-Hexadec-2-enoyl-[acp] + NADH + H+ (R04969, EC 1.3.1.9). Catalysed by enoyl-[acyl-carrier protein] reductase / trans-2-enoyl-CoA reductase (NAD+): HHL09_22525. Alternatively: Hexadecanoyl-[acp] + NADP+ <=> trans-Hexadec-2-enoyl-[acp] + NADPH + H+ (R04970, EC 1.3.1.-). Catalysed by mitochondrial enoyl-[acyl-carrier protein] reductase / trans-2-enoyl-CoA reductase: HHL09_11985.

Fatty acid biosynthesis, initiation (module M00082, complete in this genome)
(1) Acetyl-CoA => Malonyl-CoA. ATP + Acetyl-CoA + HCO3- <=> ADP + Orthophosphate + Malonyl-CoA (R00742, EC 6.4.1.2). Catalysed by acetyl-CoA carboxylase, biotin carboxylase subunit: accC (HHL09_12170); acetyl-CoA carboxylase carboxyl transferase subunit alpha: HHL09_01805; acetyl-CoA carboxylase carboxyl transferase subunit beta: HHL09_21940; acetyl-CoA carboxylase biotin carboxyl carrier protein: accB (HHL09_12175).
(2) Malonyl-CoA => Malonyl-[acyl-carrier protein]. Malonyl-CoA + Acyl-carrier protein <=> CoA + Malonyl-[acyl-carrier protein] (R01626, EC 2.3.1.39). Catalysed by [acyl-carrier-protein] S-malonyltransferase: fabD (HHL09_01525).
(3) From the substrate of step 1: Acetyl-CoA => Acetyl-[acyl-carrier protein]. Reaction R01624. No gene is listed for this step.
(4) Acetyl-[acyl-carrier protein] + Malonyl-[acyl-carrier protein] => Acetoacetyl-[acp]. Reaction R04355 (HHL09_06440, fabF), as in step 1 of module M00083.
Alternative to steps 3-4: Acetyl-CoA + Malonyl-[acyl-carrier protein] => Acetoacetyl-[acp]. Acetyl-CoA + Malonyl-[acyl-carrier protein] <=> Acetoacetyl-[acp] + CoA + CO2 (R10707, EC 2.3.1.180). Catalysed by 3-oxoacyl-[acyl-carrier-protein] synthase III: HHL09_03080, HHL09_09505.

Further reactions
trans-Hexadec-2-enoyl-CoA <=> (S)-3-Hydroxyhexadecanoyl-CoA. (S)-3-Hydroxyhexadecanoyl-CoA <=> trans-Hexadec-2-enoyl-CoA + H2O (R04738, EC 4.2.1.17). Catalysed by 3-hydroxyacyl-CoA dehydrogenase / enoyl-CoA hydratase / 3-hydroxybutyryl-CoA epimerase: HHL09_18725.
(S)-3-Hydroxyhexadecanoyl-CoA <=> 3-Oxopalmitoyl-CoA. (S)-3-Hydroxyhexadecanoyl-CoA + NAD+ <=> 3-Oxopalmitoyl-CoA + NADH + H+ (R04737, EC 1.1.1.35). Catalysed by 3-hydroxyacyl-CoA dehydrogenase / enoyl-CoA hydratase / 3-hydroxybutyryl-CoA epimerase: HHL09_18725.
trans-Tetradec-2-enoyl-CoA <=> (S)-3-Hydroxytetradecanoyl-CoA. (S)-3-Hydroxytetradecanoyl-CoA <=> trans-Tetradec-2-enoyl-CoA + H2O (R04740, EC 4.2.1.17). Catalysed by 3-hydroxyacyl-CoA dehydrogenase / enoyl-CoA hydratase / 3-hydroxybutyryl-CoA epimerase: HHL09_18725.
(S)-3-Hydroxytetradecanoyl-CoA <=> 3-Oxotetradecanoyl-CoA. (S)-3-Hydroxytetradecanoyl-CoA + NAD+ <=> 3-Oxotetradecanoyl-CoA + NADH (R04739, EC 1.1.1.35). Catalysed by 3-hydroxyacyl-CoA dehydrogenase / enoyl-CoA hydratase / 3-hydroxybutyryl-CoA epimerase: HHL09_18725.
2-trans-Dodecenoyl-CoA <=> (S)-3-Hydroxydodecanoyl-CoA. (S)-3-Hydroxydodecanoyl-CoA <=> 2-trans-Dodecenoyl-CoA + H2O (R04170, EC 4.2.1.17). Catalysed by 3-hydroxyacyl-CoA dehydrogenase / enoyl-CoA hydratase / 3-hydroxybutyryl-CoA epimerase: HHL09_18725.
(S)-3-Hydroxydodecanoyl-CoA <=> 3-Oxododecanoyl-CoA. (S)-3-Hydroxydodecanoyl-CoA + NAD+ <=> 3-Oxododecanoyl-CoA + NADH + H+ (R04741, EC 1.1.1.35). Catalysed by 3-hydroxyacyl-CoA dehydrogenase / enoyl-CoA hydratase / 3-hydroxybutyryl-CoA epimerase: HHL09_18725.
trans-Dec-2-enoyl-CoA <=> (S)-Hydroxydecanoyl-CoA. (S)-Hydroxydecanoyl-CoA <=> trans-Dec-2-enoyl-CoA + H2O (R04744, EC 4.2.1.17). Catalysed by 3-hydroxyacyl-CoA dehydrogenase / enoyl-CoA hydratase / 3-hydroxybutyryl-CoA epimerase: HHL09_18725.
trans-Oct-2-enoyl-CoA <=> (S)-3-Hydroxyoctanoyl-CoA. (S)-3-Hydroxyoctanoyl-CoA <=> trans-Oct-2-enoyl-CoA + H2O (R04746, EC 4.2.1.17). Catalysed by 3-hydroxyacyl-CoA dehydrogenase / enoyl-CoA hydratase / 3-hydroxybutyryl-CoA epimerase: HHL09_18725.
(S)-3-Hydroxyoctanoyl-CoA <=> 3-Oxooctanoyl-CoA. (S)-3-Hydroxyoctanoyl-CoA + NAD+ <=> 3-Oxooctanoyl-CoA + NADH + H+ (R04745, EC 1.1.1.35). Catalysed by 3-hydroxyacyl-CoA dehydrogenase / enoyl-CoA hydratase / 3-hydroxybutyryl-CoA epimerase: HHL09_18725.
trans-Hex-2-enoyl-CoA <=> (S)-Hydroxyhexanoyl-CoA. (S)-Hydroxyhexanoyl-CoA <=> trans-Hex-2-enoyl-CoA + H2O (R04749, EC 4.2.1.17). Catalysed by 3-hydroxyacyl-CoA dehydrogenase / enoyl-CoA hydratase / 3-hydroxybutyryl-CoA epimerase: HHL09_18725.
(S)-Hydroxyhexanoyl-CoA <=> 3-Oxohexanoyl-CoA. (S)-Hydroxyhexanoyl-CoA + NAD+ <=> 3-Oxohexanoyl-CoA + NADH + H+ (R04748, EC 1.1.1.35). Catalysed by 3-hydroxyacyl-CoA dehydrogenase / enoyl-CoA hydratase / 3-hydroxybutyryl-CoA epimerase: HHL09_18725.
3-Oxohexanoyl-CoA <=> Butanoyl-CoA + Acetyl-CoA. Acetyl-CoA + Butanoyl-CoA <=> CoA + 3-Oxohexanoyl-CoA (R01177, EC 2.3.1.9). Catalysed by acetyl-CoA C-acetyltransferase: HHL09_18730.
Crotonoyl-CoA <=> (S)-3-Hydroxybutanoyl-CoA. (S)-3-Hydroxybutanoyl-CoA <=> Crotonoyl-CoA + H2O (R03026, EC 4.2.1.17). Catalysed by 3-hydroxyacyl-CoA dehydrogenase / enoyl-CoA hydratase / 3-hydroxybutyryl-CoA epimerase: HHL09_18725.
(S)-3-Hydroxybutanoyl-CoA <=> Acetoacetyl-CoA. (S)-3-Hydroxybutanoyl-CoA + NAD+ <=> Acetoacetyl-CoA + NADH + H+ (R01975, EC 1.1.1.35). Catalysed by 3-hydroxyacyl-CoA dehydrogenase / enoyl-CoA hydratase / 3-hydroxybutyryl-CoA epimerase: HHL09_18725.
Acetoacetyl-CoA <=> Acetyl-CoA. 2 Acetyl-CoA <=> CoA + Acetoacetyl-CoA (R00238, EC 2.3.1.9). Catalysed by acetyl-CoA C-acetyltransferase: HHL09_18730.
trans-Hex-2-enoyl-CoA => Hexanoyl-CoA. trans-Hex-2-enoyl-CoA + NADPH + H+ <=> Hexanoyl-CoA + NADP+ (R06985, EC 1.3.1.38). Catalysed by mitochondrial enoyl-[acyl-carrier protein] reductase / trans-2-enoyl-CoA reductase: HHL09_11985.
trans-Oct-2-enoyl-CoA => Octanoyl-CoA. Octanoyl-CoA + NADP+ <=> trans-Oct-2-enoyl-CoA + NADPH + H+ (R03776, EC 1.3.1.38). Catalysed by mitochondrial enoyl-[acyl-carrier protein] reductase / trans-2-enoyl-CoA reductase: HHL09_11985.
trans-Dec-2-enoyl-CoA => Decanoyl-CoA. Decanoyl-CoA + NADP+ <=> trans-Dec-2-enoyl-CoA + NADPH + H+ (R04753, EC 1.3.1.38). Catalysed by mitochondrial enoyl-[acyl-carrier protein] reductase / trans-2-enoyl-CoA reductase: HHL09_11985.
2-trans-Dodecenoyl-CoA => Lauroyl-CoA. Lauroyl-CoA + NADP+ <=> 2-trans-Dodecenoyl-CoA + NADPH + H+ (R03856, EC 1.3.1.38). Catalysed by mitochondrial enoyl-[acyl-carrier protein] reductase / trans-2-enoyl-CoA reductase: HHL09_11985.
trans-Tetradec-2-enoyl-CoA => Tetradecanoyl-CoA. Tetradecanoyl-CoA + NADP+ <=> trans-Tetradec-2-enoyl-CoA + NADPH + H+ (R03989, EC 1.3.1.38). Catalysed by mitochondrial enoyl-[acyl-carrier protein] reductase / trans-2-enoyl-CoA reductase: HHL09_11985.
trans-Hexadec-2-enoyl-CoA => Palmitoyl-CoA. Palmitoyl-CoA + NADP+ <=> trans-Hexadec-2-enoyl-CoA + NADPH + H+ (R01278, EC 1.3.1.38). Catalysed by mitochondrial enoyl-[acyl-carrier protein] reductase / trans-2-enoyl-CoA reductase: HHL09_11985.
Hexadecanoic acid => Palmitoyl-CoA. ATP + Hexadecanoic acid + CoA <=> AMP + Palmitoyl-CoA + Diphosphate (R01280, EC 6.2.1.3). Catalysed by long-chain-fatty-acid---CoA ligase: HHL09_06475, HHL09_08675, HHL09_16580.
Hexadecanoyl-[acp] => 3-Oxostearoyl-[acp]. Hexadecanoyl-[acp] + Malonyl-[acyl-carrier protein] <=> 3-Oxostearoyl-[acp] + Acyl-carrier protein + CO2 (R07762, EC 2.3.1.179). Catalysed by 3-oxoacyl-[acyl-carrier-protein] synthase II: HHL09_06440, fabF.
3-Oxostearoyl-[acp] => (3R)-3-Hydroxyoctadecanoyl-[acyl-carrier protein]. 3-Oxostearoyl-[acp] + NADPH + H+ <=> (3R)-3-Hydroxyoctadecanoyl-[acyl-carrier protein] + NADP+ (R07763, EC 1.1.1.100). Catalysed by 3-oxoacyl-[acyl-carrier protein] reductase: HHL09_00090, HHL09_03930, HHL09_04580, HHL09_12985, HHL09_15270, HHL09_15485, fabG, HHL09_23515.
(3R)-3-Hydroxyoctadecanoyl-[acyl-carrier protein] => (2E)-Octadecenoyl-[acp]. (3R)-3-Hydroxyoctadecanoyl-[acyl-carrier protein] <=> (2E)-Octadecenoyl-[acp] + H2O (R07764, EC 2.3.1.-, 4.2.1.-). Catalysed by 3-hydroxyacyl-[acyl-carrier-protein] dehydratase: HHL09_06480.
Links Stearoyl-CoA and Oleoyl-CoA. Stearoyl-CoA + 2 Ferrocytochrome b5 + Oxygen + 2 H+ <=> Oleoyl-CoA + 2 Ferricytochrome b5 + 2 H2O (R02222, EC 1.14.19.1). Catalysed by stearoyl-CoA desaturase (Delta-9 desaturase): HHL09_10780.

Modules complete in this genome
beta-Oxidation, acyl-CoA synthesis (M00086)
Fatty acid biosynthesis, initiation (M00082)
Fatty acid biosynthesis, elongation (M00083)
